glycine biosynthesis II in an organism or community that the file does not name
Subsystem of output_orthofinder_from_IAI1 (PaulineGHG/aucomana), a genome-scale metabolic model of an organism or community that the file does not name. It holds 3 reactions and 3 genes.

- glycine + H+ + a [glycine-cleavage complex H protein] N6-[(R)-lipoyl]-L-lysine ⇌ a [glycine-cleavage complex H protein] N6-aminomethyldihydrolipoyl-L-lysine + CO2 in the cytosol. aminomethyltransferase, tetrahydrofolate-dependent, encoded by (CP000802_1_3057) or (CP000802_1_3059).
- a [glycine-cleavage complex H protein] N6-aminomethyldihydrolipoyl-L-lysine + a tetrahydrofolate ⇌ a [glycine-cleavage complex H protein] N6-dihydrolipoyl-L-lysine + a 5,10-methylenetetrahydrofolate + ammonium in the cytosol. aminomethyltransferase, tetrahydrofolate-dependent, encoded by (CP000802_1_3057) or (CP000802_1_3059).
- a [glycine-cleavage complex H protein] N6-dihydrolipoyl-L-lysine + NAD+ ⇌ a [glycine-cleavage complex H protein] N6-[(R)-lipoyl]-L-lysine + NADH + H+ in the cytosol. lipoamide dehydrogenase, E3 component is part of three enzyme complexes, encoded by (CP000802_1_3057) or (CP000802_1_3059) or (CP000802_1_0120).

Genes: CP000802_1_3057, CP000802_1_3059, CP000802_1_0120